One subsystem of 1380768.3 (emmamglass/PATHGENN), a genome-scale metabolic model of Campylobacter jejuni subsp. jejuni 00-2538: 6 reactions and 8 genes.
The model file names no subsystems; reactions are grouped by the subsystem or pathway that their identifiers have in BiGG, VMH, KEGG or MetaCyc, so a group may be only a fragment of its pathway.
Identifiers like hmo:HM1_1592 are KEGG genes, often of other species, which seem to stand in for this genome's matching genes.

1. Udp-N-Acetylmuramoyl-L-Alanyl-D-Glutamyl-L-Lysine:Alanyl-D-Alanine Ligase (Adp-Forming), EC 6.3.2.10
   UDP-N-acetylmuramoyl-L-alanyl-D-glutamyl-L-lysine + ATP + Ala-Ala ⇌ UDP-N-acetylmuramoyl-L-alanyl-D-glutamyl-L-lysyl-D-alanyl-D-alanine + ADP + Phosphate + H+  (cytosol)
   Genes: hmo:HM1_1592 or kim:G3T16_04170 or cje:Cj0795c

2. Undecaprenyl-diphosphate phosphohydrolase, EC 3.6.1.27
   Bactoprenyl diphosphate + H2O → Phosphate + 2 H+ + Undecaprenylphosphate  (cytosol)
   Genes: cje:Cj0205 or psed:DM292_00360

3. Udpmurac(Oyl-L-Ala-D-Gamma-Glu-L-Lys-D-Ala-D-Ala):Undecaprenyl-Phosphate Phospho-N-Acetylmuramoyl-Pentapeptide-Transferase, EC 2.7.8.13
   Undecaprenylphosphate + UDPMurAc(oyl-L-Ala-D-gamma-Glu-L-Lys-D-Ala-D-Ala) ⇌ MurAc(oyl-L-Ala-D-gamma-Glu-L-Lys-D-Ala-D-Ala)-diphospho- undecaprenol + UMP  (cytosol)
   Genes: cje:Cj0433c

4. Udp-N-Acetylmuramoyl-L-Alanyl-Gamma-D-Glutamyl-Meso-2,6-Diaminopimeloyl-D-Alanyl-D-Alanine:Undecaprenyl-Phosphate Phospho-N-Acetylmuramoyl-Pentapeptide-Transferase, EC 2.7.8.13
   UDP-N-acetylmuramoyl-L-alanyl-D-glutamyl-6-carboxy-L-lysyl-D-alanyl- D-alanine + Undecaprenylphosphate ⇌ Undecaprenyl-diphospho-N-acetylmuramoyl-L-alanyl-D-glutamyl-meso-2-6-diaminopimeloyl-D-alanyl-D-alanine + UMP  (cytosol)
   Genes: cje:Cj0433c

5. Udp-N-Acetyl-D-Glucosamine:Undecaprenyl-Diphospho-N-Acetylmuramoyl-L-Alanyl-Gamma-D-Glutamyl-Meso-2,6-Diaminopimeloyl-D-Alanyl-D-Alanine 4-Beta-N-Acetylglucosaminlytransferase, EC 2.4.1.227
   Undecaprenyl-diphospho-N-acetylmuramoyl-L-alanyl-D-glutamyl-meso-2-6-diaminopimeloyl-D-alanyl-D-alanine + UDP-N-acetylglucosamine ⇌ Undecaprenyl-diphospho-N-acetylmuramoyl--N-acetylglucosamine-L-ala-D-glu-meso-2-6-diaminopimeloyl-D-ala-D-ala + UDP  (cytosol)
   Genes: cju:C8J_0976 or lxy:O159_16300

6. Udp-N-Acetyl-D-Glucosamine:N-Acetyl-Alpha-D-Muramyl(Oyl-L-Ala-Gamma-D-Glu-L-Lys-D-Ala-D-Ala)-Diphosphoundecaprenol 4-Beta-N-Acetylglucosaminlytransferase, EC 2.4.1.227
   UDP-N-acetylglucosamine + MurAc(oyl-L-Ala-D-gamma-Glu-L-Lys-D-Ala-D-Ala)-diphospho- undecaprenol ⇌ Undecaprenyl-diphospho-N-acetylmuramoyl-(N-acetylglucosamine)-L-alanyl-gamma-D-glutamyl-L-lysyl-D-alanyl-D-alanine + UDP  (cytosol)
   Genes: cju:C8J_0976 or lxy:O159_16300

Subsystem: Peptidoglycan biosynthesis